Path2Models BMID000000140422: Ubiquinone and other terpenoid-quinone biosynthesis
Organism: Frateuria aurantia (strain ATCC 33424 / DSM 6220 / NBRC 3245 / NCIMB 13370)
21 reactions and 14 genes.
The model assigns no subsystems; reactions are grouped by the KEGG pathway of their KEGG reaction, so a group may be only a fragment of its pathway. Arrows are two-way because the pipeline did not curate directions.

1. S-adenosyl-L-methionine:3-(all-trans-octaprenyl)benzene-1,2-diol 2-O-methyltransferase, EC 2.1.1.222, 2.1.1.64
   H(+) + 2-methoxy-6-(all-trans-octaprenyl)phenol + S-adenosyl-L-homocysteine <=> S-adenosyl-L-methionine + 3-(all-trans-octaprenyl)benzene-1,2-diol  (intracellular)
   Genes: Fraau_1754
   KEGG R04988

2. R04987, EC 1.14.13.-
   3-(all-trans-octaprenyl)benzene-1,2-diol + H2O + NADP(+) <=> H(+) + 2-octaprenylphenol + dioxygen + NADPH  (intracellular)
   Genes: Fraau_3111
   KEGG R04987

3. 3-octaprenyl-4-hydroxybenzoate carboxy-lyase, EC 4.1.1.-
   H(+) + 4-hydroxy-3-octaprenylbenzoate <=> CO(2) + 2-octaprenylphenol  (intracellular)
   Genes: Fraau_2141 or Fraau_2142
   KEGG R04986

4. 4-hydroxy-3-polyprenylbenzoate carboxy-lyase, EC 4.1.1.-
   H(+) + 4-Hydroxy-3-polyprenylbenzoate <=> CO(2) + 2-Polyprenylphenol  (intracellular)
   Genes: Fraau_2141 or Fraau_2142
   KEGG R04985

5. 2-polyprenylphenol,NADPH:oxygen oxidoreductase (6-hydroxylating)
   H2O + NADP(+) + 2-Polyprenyl-6-hydroxyphenol <=> H(+) + dioxygen + 2-Polyprenylphenol + NADPH  (intracellular)
   Genes: Fraau_3111
   KEGG R08768

6. 4-Hydroxyphenylpyruvate:oxygen oxidoreductase (hydroxylating,decarboxylating), EC 1.13.11.27
   CO(2) + homogentisate <=> 3-(4-hydroxyphenyl)pyruvate + dioxygen  (intracellular)
   Genes: Fraau_2143
   KEGG R02521

7. L-tyrosine:2-oxoglutarate aminotransferase, EC 2.6.1.1, 2.6.1.5, 2.6.1.57, 2.6.1.9
   2-oxoglutarate + L-tyrosine zwitterion <=> 3-(4-hydroxyphenyl)pyruvate + L-glutamate  (intracellular)
   Genes: Fraau_2636 or Fraau_1737 or Fraau_2884 or Fraau_3100
   KEGG R00734

8. R08775, EC 1.14.13.-
   H2O + NADP(+) + 2-Polyprenyl-3-methyl-5-hydroxy-6-methoxy-1,4-benzoquinone <=> H(+) + dioxygen + NADPH + 2-Polyprenyl-3-methyl-6-methoxy-1,4-benzoquinone  (intracellular)
   Genes: Fraau_0288 or Fraau_0389
   KEGG R08775

9. R08774, EC 2.1.1.201
   S-adenosyl-L-homocysteine + 2-Polyprenyl-3-methyl-6-methoxy-1,4-benzoquinone <=> S-adenosyl-L-methionine + 2-Polyprenyl-6-methoxy-1,4-benzoquinone  (intracellular)
   Genes: Fraau_3237
   KEGG R08774

10. R08773, EC 1.14.13.-
   H2O + 2-Polyprenyl-6-methoxy-1,4-benzoquinone <=> dioxygen + 2-Polyprenyl-6-methoxyphenol  (intracellular)
   Genes: Fraau_0388
   KEGG R08773

11. S-adenosyl-L-methionine:3-polyprenylcatechol 1-O-methyltransferase, EC 2.1.1.222
   H(+) + S-adenosyl-L-homocysteine + 2-Polyprenyl-6-methoxyphenol <=> S-adenosyl-L-methionine + 2-Polyprenyl-6-hydroxyphenol  (intracellular)
   Genes: Fraau_1754
   KEGG R08769

12. R08781, EC 2.1.1.114, 2.1.1.64
   S-adenosyl-L-homocysteine + Ubiquinone <=> S-adenosyl-L-methionine + 2-Polyprenyl-3-methyl-5-hydroxy-6-methoxy-1,4-benzoquinone  (intracellular)
   Genes: Fraau_1754
   KEGG R08781

13. R05614, EC 2.1.1.64
   H(+) + S-adenosyl-L-homocysteine + Ubiquinone-8 <=> S-adenosyl-L-methionine + 5-hydroxy-6-methoxy-3-methyl-2-octaprenyl-1,4-benzoquinone  (intracellular)
   Genes: Fraau_1754
   KEGG R05614

14. 2-Octaprenyl-3-methyl-6-methoxy-1,4-benzoquinone ,NADPH2:oxygen oxidoreductase, EC 1.14.13.-
   H2O + NADP(+) + 5-hydroxy-6-methoxy-3-methyl-2-octaprenyl-1,4-benzoquinone <=> H(+) + dioxygen + NADPH + 2-Octaprenyl-3-methyl-6-methoxy-1,4-benzoquinone  (intracellular)
   Genes: Fraau_0389
   KEGG R06146

15. methyltransferase, EC 2.1.1.163, 2.1.1.201
   H(+) + S-adenosyl-L-homocysteine + 2-Octaprenyl-3-methyl-6-methoxy-1,4-benzoquinone <=> S-adenosyl-L-methionine + 6-methoxy-2-octaprenyl-1,4-benzoquinone  (intracellular)
   Genes: Fraau_3237
   KEGG R04990

16. R04989, EC 1.14.13.-
   2-methoxy-6-(all-trans-octaprenyl)phenol + dioxygen + NADPH <=> 6-methoxy-2-octaprenyl-1,4-benzoquinone + H2O + NADP(+)  (intracellular)
   Genes: Fraau_0388
   KEGG R04989

17. R04984, EC 1.14.13.-
   H(+) + H2O + NADP(+) + 2-Hexaprenyl-3-methyl-5-hydroxy-6-methoxy-1,4-benzoquinone <=> H(+) + dioxygen + NADPH + 2-Hexaprenyl-3-methyl-6-methoxy-1,4-benzoquinone  (intracellular)
   Genes: Fraau_0288
   KEGG R04984

18. R06859, EC 2.1.1.163
   H(+) + Phylloquinone + S-adenosyl-L-homocysteine <=> S-adenosyl-L-methionine + demethylphylloquinone  (intracellular)
   Genes: Fraau_3237
   KEGG R06859

19. S-adenosyl-L-methione:demethylmenaquinone methyltransferase, EC 2.1.1.163
   H(+) + S-adenosyl-L-homocysteine + Menaquinone <=> S-adenosyl-L-methionine + 2-Demethylmenaquinone  (intracellular)
   Genes: Fraau_3237
   KEGG R04993

20. Polyisopentenylpyrolinate:4-hydroxybenzoate nonaprenyltransferase, EC 2.5.1.-, 2.5.1.39
   H(+) + diphosphate(3-) + 4-Hydroxy-3-polyprenylbenzoate <=> 4-hydroxybenzoate + all-trans-Polyprenyl diphosphate  (intracellular)
   Genes: Fraau_0193
   KEGG R05000

21. all-trans-octaprenyl-diphosphate:4-hydroxybenzoate 3-octaprenyltransferase, EC 2.5.1.-, 2.5.1.39
   4-hydroxybenzoate + all-trans-Octaprenyl diphosphate <=> diphosphate(3-) + 4-hydroxy-3-octaprenylbenzoate  (intracellular)
   Genes: Fraau_0193
   KEGG R05615